One subsystem of . (ModelSEED/MicrobiomeNotebooks), a genome-scale metabolic model of Akkermansia muciniphila: 4 reactions.
The model file names no subsystems; reactions are grouped by the subsystem or pathway that their identifiers have in BiGG, VMH, KEGG or MetaCyc, so a group may be only a fragment of its pathway.

1. rxn44084_c0, EC 2.7.7.67
   (2S)-2,3-bis{[(3R,7R,11R)-3,7,11,15-tetramethylhexadecyl]oxy}propyl phosphate + CTP → 5'-O-[({[(2S)-2,3-bis{[(3R,7R,11R)-3,7,11,15-tetramethylhexadecyl]oxy}propoxy]phosphinato}oxy)phosphinato]cytidine + PPi  (cytosol)

2. rxn41413_c0, EC 2.7.8.38
   L-Serine + 5'-O-[({[(2S)-2,3-bis{[(3R,7R,11R)-3,7,11,15-tetramethylhexadecyl]oxy}propoxy]phosphinato}oxy)phosphinato]cytidine → CMP + H+ + (2S,8S,13R,17R,21R)-2-azaniumyl-13,17,21,25-tetramethyl-5-oxido-8-{[(3R,7R,11R)-3,7,11,15-tetramethylhexadecyl]oxy}-4,6,10-trioxa-5-phosphahexacosan-1-oate 5-oxide  (cytosol)

3. rxn45998_c0
   H+ + (2S,8S,13R,17R,21R)-2-azaniumyl-13,17,21,25-tetramethyl-5-oxido-8-{[(3R,7R,11R)-3,7,11,15-tetramethylhexadecyl]oxy}-4,6,10-trioxa-5-phosphahexacosan-1-oate 5-oxide → CO2 + 2,3-O-phytanyl-sn-glycero-1-phosphoethanolamine  (cytosol)

4. archaetidylserine decarboxylase
   H+ + (2S,8S,12E,16E,20E)-2-azaniumyl-13,17,21,25-tetramethyl-5-oxido-8-{[(2E,6E,10E)-3,7,11,15-tetramethylhexadeca-2,6,10,14-tetraen-1-yl]oxy}-4,6,10-trioxa-5-phosphahexacosa-12,16,20,24-tetraen-1-oate 5-oxide → CO2 + 2,3-bis-O-geranylgeranyl-sn-glycero-1-phosphoethanolamine  (cytosol)

Subsystem: archaetidylserine and archaetidylethanolamine biosynthesis